Cetobacterium_A_sp__NWS_MAG_00009__testmultiplegenomes_RAST_fbamodel_SEED_model (TheMEMOLab/SalmonMicrobialGenomeAtlas_SMGA): Reactions with no subsystem
Organism: an organism or community that the file does not name
106 reactions and 122 genes.

1. quinone reductase (rxn08976_c0), EC 1.6.5.2, 1.6.5.3
   NADH + H+ + 2-Demethylmenaquinone 8 -> NAD + 2-Demethylmenaquinol 8  (cytosol_0)
   Genes: Cetobacterium_A_sp._NWS_MAG_00009__testmultiplegenomes.RAST.CDS.827

2. pyruvate ferredoxin oxidoreductase (rxn05938_c0), EC 1.2.7.1
   CO2 + Acetyl-CoA + H+ + Reducedferredoxin -> CoA + Pyruvate + Oxidizedferredoxin  (cytosol_0)
   Genes: (Cetobacterium_A_sp._NWS_MAG_00009__testmultiplegenomes.RAST.CDS.164 or Cetobacterium_A_sp._NWS_MAG_00009__testmultiplegenomes.RAST.CDS.658) or (Cetobacterium_A_sp._NWS_MAG_00009__testmultiplegenomes.RAST.CDS.275 or Cetobacterium_A_sp._NWS_MAG_00009__testmultiplegenomes.RAST.CDS.567) or Cetobacterium_A_sp._NWS_MAG_00009__testmultiplegenomes.RAST.CDS.165 or Cetobacterium_A_sp._NWS_MAG_00009__testmultiplegenomes.RAST.CDS.999

3. UTP pyruvate 2 O phosphotransferase (rxn00460_c0), EC 2.7.1.40
   Pyruvate + UTP -> UDP + Phosphoenolpyruvate + H+  (cytosol_0)
   Genes: Cetobacterium_A_sp._NWS_MAG_00009__testmultiplegenomes.RAST.CDS.310

4. CTP pyruvate 2 O phosphotransferase (rxn00411_c0), EC 2.7.1.40
   Pyruvate + CTP -> Phosphoenolpyruvate + H+ + CDP  (cytosol_0)
   Genes: Cetobacterium_A_sp._NWS_MAG_00009__testmultiplegenomes.RAST.CDS.310

5. hydrogen ferredoxin oxidoreductase (rxn05759_c0), EC 1.12.7.2, 1.12.99.-
   2 H+ + 2 Reducedferredoxin <-> 2 Oxidizedferredoxin + H2  (cytosol_0)
   Genes: (Cetobacterium_A_sp._NWS_MAG_00009__testmultiplegenomes.RAST.CDS.618 or Cetobacterium_A_sp._NWS_MAG_00009__testmultiplegenomes.RAST.CDS.993) or (Cetobacterium_A_sp._NWS_MAG_00009__testmultiplegenomes.RAST.CDS.507 or Cetobacterium_A_sp._NWS_MAG_00009__testmultiplegenomes.RAST.CDS.508) or Cetobacterium_A_sp._NWS_MAG_00009__testmultiplegenomes.RAST.CDS.688

6. citrate oxaloacetate lyase forming acetate from the pro S carboxymethyl group of citrate (rxn00265_c0), EC 4.1.3.6
   Citrate -> Acetate + Oxaloacetate  (cytosol_0)
   Genes: Cetobacterium_A_sp._NWS_MAG_00009__testmultiplegenomes.RAST.CDS.644 or (Cetobacterium_A_sp._NWS_MAG_00009__testmultiplegenomes.RAST.CDS.523 or Cetobacterium_A_sp._NWS_MAG_00009__testmultiplegenomes.RAST.CDS.645)

7. D glucose 6 phosphate aldose ketose isomerase (rxn00558_c0), EC 5.3.1.9
   D-glucose-6-phosphate <-> D-fructose-6-phosphate  (cytosol_0)
   Genes: Cetobacterium_A_sp._NWS_MAG_00009__testmultiplegenomes.RAST.CDS.222 or Cetobacterium_A_sp._NWS_MAG_00009__testmultiplegenomes.RAST.CDS.806

8. Acyl carrier protein acetyltransferase (rxn05457_c0)
   CoA + Myristoyl-ACP <-> Myristoyl-CoA + ACP  (cytosol_0)
   Genes: Cetobacterium_A_sp._NWS_MAG_00009__testmultiplegenomes.RAST.CDS.889

9. stearyl-ACP:[acyl-carrier-protein] transferase (rxn05459_c0), EC 2.3.1.3
   CoA + H+ + Octodecanoyl-ACP <-> strcoa + ACP  (cytosol_0)
   Genes: Cetobacterium_A_sp._NWS_MAG_00009__testmultiplegenomes.RAST.CDS.889

10. acyl-[acyl-carrier-protein] synthetase  (n-C16:1) (rxn08017_c0), EC 6.2.1.20
   ATP + ACP + hexadecenoate -> PPi + AMP + 2 H+ + Hexadecenoyl-ACP  (cytosol_0)
   Genes: Cetobacterium_A_sp._NWS_MAG_00009__testmultiplegenomes.RAST.CDS.888

11. laurate acyl carrier protein ligase (rxn08020_c0), EC 6.2.1.20
   ATP + ddca + ACP -> PPi + AMP + H+ + Dodecanoyl-ACP  (cytosol_0)
   Genes: Cetobacterium_A_sp._NWS_MAG_00009__testmultiplegenomes.RAST.CDS.888

12. glycerol-3-phosphate acyltransferase (C12:0) (rxn08546_c0), EC 2.3.1.15
   Glycerol-3-phosphate + Dodecanoyl-ACP -> ACP + 1-dodecanoyl-sn-glycerol 3-phosphate  (cytosol_0)
   Genes: Cetobacterium_A_sp._NWS_MAG_00009__testmultiplegenomes.RAST.CDS.888

13. acyl-[acyl-carrier-protein] synthetase  (n-C14:1) (rxn08015_c0), EC 6.2.1.20
   ATP + ACP + tetradecenoate -> PPi + AMP + 2 H+ + Tetradecenoyl-ACP  (cytosol_0)
   Genes: Cetobacterium_A_sp._NWS_MAG_00009__testmultiplegenomes.RAST.CDS.888

14. glycerol-3-phosphate acyltransferase (C14:1) (rxn08548_c0), EC 2.3.1.15
   2 H+ + Glycerol-3-phosphate + Tetradecenoyl-ACP -> ACP + 1-tetradec-7-enoyl-sn-glycerol 3-phosphate  (cytosol_0)
   Genes: Cetobacterium_A_sp._NWS_MAG_00009__testmultiplegenomes.RAST.CDS.888

15. GramNegativeBiomass auto biomass (bio1)
   0.00280616 2-Demethylmenaquinone 8 + 0.00280616 Zn2+ + 0.0250106 Peptidoglycan polymer (n subunits) + 40.1102 ATP + 0.00280616 Mn2+ + 0.200831 L-Asparagine + 0.246697 L-Arginine + 0.211073 L-Threonine + 0.0841036 CTP + 0.00280616 Cl- + 0.0908319 UTP + 0.0228184 dATP + 0.0311453 phosphatidylethanolamine dioctadecanoyl + 0.00280616 Pyridoxal phosphate + 0.00280616 Spermidine + 0.200831 L-Aspartate + 0.0761465 L-Cysteine + 0.00280616 Heme + 0.00280616 S-Adenosyl-L-methionine + 0.0250106 Bactoprenyl diphosphate + 0.00280616 K+ + 0.179456 L-Serine + 0.00280616 Ca2+ + 0.352233 L-Valine + 0.00280616 CoA + 0.0250106 core oligosaccharide lipid A + 0.0472019 L-Tryptophan + 0.00280616 TPP + 0.154519 L-Phenylalanine + 0.00280616 fe3 + 0.00280616 Menaquinone 8 + 0.00280616 NADP + 0.219088 L-Glutamine + 0.0311453 Stearoylcardiolipin (B. subtilis) + 0.127801 L-Methionine + 0.0792636 L-Histidine + 0.00280616 Fe2+ + 0.00280616 Siroheme + 0.375389 L-Leucine + 0.241799 L-Isoleucine + 0.00280616 GSH + 0.00280616 FAD + 0.00280616 Cu2+ + 0.00280616 5-Methyltetrahydrofolate + RNA transcription + 0.00280616 BIOT + 0.427934 L-Alanine + 0.00280616 Co2+ + 0.0311453 Phosphatidylglycerol dioctadecanoyl + 0.00280616 10-Formyltetrahydrofolate + 0.00280616 UDP-N-acetylglucosamine + 0.135407 GTP + 0.00280616 FMN + 0.184355 L-Proline + 35.5403 H2O + 0.00280616 ACP + Protein biosynthesis + 0.00922993 dCTP + 0.00280616 Ubiquinone-8 + 0.285438 L-Lysine + 0.00280616 Tetrahydrofolate + 0.00280616 Sulfate + 0.00280616 Mg + 0.00280616 Calomide + 0.0228184 TTP + 0.00280616 Putrescine + 0.00922993 dGTP + 0.50987 Glycine + 0.00280616 NAD + 0.00280616 Riboflavin + 0.219088 L-Glutamate + DNA replication + 0.120677 L-Tyrosine -> 0.00280616 Dimethylbenzimidazole + 0.00280616 apo-ACP + 0.484615 PPi + 0.00280616 Cobinamide + 40 H+ + 40 ADP + 0.0250106 Peptidoglycan polymer (n-1 subunits) + 39.9972 Phosphate + Biomass  (cytosol_0)

16. Peptidoglycan subunit synthesis (rxn10199_c0)
   Peptidoglycan polymer (n-1 subunits) + Undecaprenyl-diphospho-N-acetylmuramoyl--N-acetylglucosamine-L-ala-D-glu-meso-2-6-diaminopimeloyl-D-ala-D-ala -> Peptidoglycan polymer (n subunits) + Bactoprenyl diphosphate  (cytosol_0)
   Genes: unknown gene

17. DNA replication (rxn13783_c0)
   -> DNA replication  (cytosol_0)
   Genes: (Cetobacterium_A_sp._NWS_MAG_00009__testmultiplegenomes.RAST.CDS.130 or Cetobacterium_A_sp._NWS_MAG_00009__testmultiplegenomes.RAST.CDS.17) and Cetobacterium_A_sp._NWS_MAG_00009__testmultiplegenomes.RAST.CDS.415 and Cetobacterium_A_sp._NWS_MAG_00009__testmultiplegenomes.RAST.CDS.760 and (Cetobacterium_A_sp._NWS_MAG_00009__testmultiplegenomes.RAST.CDS.588 or Cetobacterium_A_sp._NWS_MAG_00009__testmultiplegenomes.RAST.CDS.814) and (Cetobacterium_A_sp._NWS_MAG_00009__testmultiplegenomes.RAST.CDS.924 or Cetobacterium_A_sp._NWS_MAG_00009__testmultiplegenomes.RAST.CDS.420) and (Cetobacterium_A_sp._NWS_MAG_00009__testmultiplegenomes.RAST.CDS.879 or Cetobacterium_A_sp._NWS_MAG_00009__testmultiplegenomes.RAST.CDS.12) and Cetobacterium_A_sp._NWS_MAG_00009__testmultiplegenomes.RAST.CDS.292 and Cetobacterium_A_sp._NWS_MAG_00009__testmultiplegenomes.RAST.CDS.544 and Cetobacterium_A_sp._NWS_MAG_00009__testmultiplegenomes.RAST.CDS.215

18. isohexadecanoyl-Phosphatidylglycerophosphate phosphohydrolase (rxn10270_c0), EC 3.1.3.27
   H2O + Diisohexadecanoylphosphatidylglycerophosphate -> Phosphate + H+ + Diisohexadecanoylphosphatidylglycerol  (cytosol_0)
   Genes: Cetobacterium_A_sp._NWS_MAG_00009__testmultiplegenomes.RAST.CDS.768

19. aminopeptidase (rxn12637_c0), EC 3.4.13.18
   H2O + gly-asp-L <-> Glycine + L-Aspartate  (cytosol_0)
   Genes: Cetobacterium_A_sp._NWS_MAG_00009__testmultiplegenomes.RAST.CDS.653 or (Cetobacterium_A_sp._NWS_MAG_00009__testmultiplegenomes.RAST.CDS.915 or Cetobacterium_A_sp._NWS_MAG_00009__testmultiplegenomes.RAST.CDS.785)

20. Gly-Phe aminopeptidase (rxn12846_c0), EC 3.4.11.2
   H2O + Gly-Phe <-> Glycine + L-Phenylalanine  (cytosol_0)
   Genes: Cetobacterium_A_sp._NWS_MAG_00009__testmultiplegenomes.RAST.CDS.653 or (Cetobacterium_A_sp._NWS_MAG_00009__testmultiplegenomes.RAST.CDS.785 or Cetobacterium_A_sp._NWS_MAG_00009__testmultiplegenomes.RAST.CDS.915)

21. aminopeptidase (rxn12641_c0), EC 3.4.13.18
   H2O + L-alanylglycine <-> Glycine + L-Alanine  (cytosol_0)
   Genes: Cetobacterium_A_sp._NWS_MAG_00009__testmultiplegenomes.RAST.CDS.653 or (Cetobacterium_A_sp._NWS_MAG_00009__testmultiplegenomes.RAST.CDS.785 or Cetobacterium_A_sp._NWS_MAG_00009__testmultiplegenomes.RAST.CDS.915)

22. Gly-Try aminopeptidase (rxn12847_c0), EC 3.4.11.2
   H2O + Gly-Tyr <-> Glycine + L-Tyrosine  (cytosol_0)
   Genes: Cetobacterium_A_sp._NWS_MAG_00009__testmultiplegenomes.RAST.CDS.653 or (Cetobacterium_A_sp._NWS_MAG_00009__testmultiplegenomes.RAST.CDS.915 or Cetobacterium_A_sp._NWS_MAG_00009__testmultiplegenomes.RAST.CDS.785)

23. aminopeptidase (rxn12646_c0), EC 3.4.13.18
   H2O + Gly-Gln <-> Glycine + L-Glutamine  (cytosol_0)
   Genes: Cetobacterium_A_sp._NWS_MAG_00009__testmultiplegenomes.RAST.CDS.653 or (Cetobacterium_A_sp._NWS_MAG_00009__testmultiplegenomes.RAST.CDS.785 or Cetobacterium_A_sp._NWS_MAG_00009__testmultiplegenomes.RAST.CDS.915)

24. Gly-Cys aminopeptidase (rxn12844_c0), EC 3.4.11.2
   H2O + Gly-Cys <-> Glycine + L-Cysteine  (cytosol_0)
   Genes: Cetobacterium_A_sp._NWS_MAG_00009__testmultiplegenomes.RAST.CDS.653 or (Cetobacterium_A_sp._NWS_MAG_00009__testmultiplegenomes.RAST.CDS.785 or Cetobacterium_A_sp._NWS_MAG_00009__testmultiplegenomes.RAST.CDS.915)

25. methionyl aminopeptidase (rxn12634_c0)
   H2O + gly-glu-L <-> L-Glutamate + Glycine  (cytosol_0)
   Genes: Cetobacterium_A_sp._NWS_MAG_00009__testmultiplegenomes.RAST.CDS.653 or (Cetobacterium_A_sp._NWS_MAG_00009__testmultiplegenomes.RAST.CDS.785 or Cetobacterium_A_sp._NWS_MAG_00009__testmultiplegenomes.RAST.CDS.915)

26. methionyl aminopeptidase (rxn12640_c0)
   H2O + ala-L-glu-L <-> L-Glutamate + L-Alanine  (cytosol_0)
   Genes: Cetobacterium_A_sp._NWS_MAG_00009__testmultiplegenomes.RAST.CDS.653 or (Cetobacterium_A_sp._NWS_MAG_00009__testmultiplegenomes.RAST.CDS.785 or Cetobacterium_A_sp._NWS_MAG_00009__testmultiplegenomes.RAST.CDS.915)

27. methionyl aminopeptidase (rxn12644_c0)
   H2O + ala-L-Thr-L <-> L-Alanine + L-Threonine  (cytosol_0)
   Genes: Cetobacterium_A_sp._NWS_MAG_00009__testmultiplegenomes.RAST.CDS.653 or (Cetobacterium_A_sp._NWS_MAG_00009__testmultiplegenomes.RAST.CDS.915 or Cetobacterium_A_sp._NWS_MAG_00009__testmultiplegenomes.RAST.CDS.785)

28. aminopeptidase (rxn12639_c0), EC 3.4.13.18
   H2O + Ala-Gln <-> L-Alanine + L-Glutamine  (cytosol_0)
   Genes: Cetobacterium_A_sp._NWS_MAG_00009__testmultiplegenomes.RAST.CDS.653 or (Cetobacterium_A_sp._NWS_MAG_00009__testmultiplegenomes.RAST.CDS.785 or Cetobacterium_A_sp._NWS_MAG_00009__testmultiplegenomes.RAST.CDS.915)

29. aminopeptidase (rxn12633_c0), EC 3.4.13.18
   H2O + ala-L-asp-L <-> L-Alanine + L-Aspartate  (cytosol_0)
   Genes: Cetobacterium_A_sp._NWS_MAG_00009__testmultiplegenomes.RAST.CDS.653 or (Cetobacterium_A_sp._NWS_MAG_00009__testmultiplegenomes.RAST.CDS.915 or Cetobacterium_A_sp._NWS_MAG_00009__testmultiplegenomes.RAST.CDS.785)

30. aminopeptidase (rxn12642_c0), EC 3.4.13.18
   H2O + Ala-His <-> L-Alanine + L-Histidine  (cytosol_0)
   Genes: Cetobacterium_A_sp._NWS_MAG_00009__testmultiplegenomes.RAST.CDS.653 or (Cetobacterium_A_sp._NWS_MAG_00009__testmultiplegenomes.RAST.CDS.915 or Cetobacterium_A_sp._NWS_MAG_00009__testmultiplegenomes.RAST.CDS.785)

31. methionyl aminopeptidase (rxn12636_c0)
   H2O + H+ + met-L-ala-L <-> L-Alanine + L-Methionine  (cytosol_0)
   Genes: Cetobacterium_A_sp._NWS_MAG_00009__testmultiplegenomes.RAST.CDS.653 or (Cetobacterium_A_sp._NWS_MAG_00009__testmultiplegenomes.RAST.CDS.785 or Cetobacterium_A_sp._NWS_MAG_00009__testmultiplegenomes.RAST.CDS.915)

32. aminopeptidase (rxn12635_c0), EC 3.4.13.18
   H2O + Gly-Met <-> Glycine + L-Methionine  (cytosol_0)
   Genes: Cetobacterium_A_sp._NWS_MAG_00009__testmultiplegenomes.RAST.CDS.653 or (Cetobacterium_A_sp._NWS_MAG_00009__testmultiplegenomes.RAST.CDS.785 or Cetobacterium_A_sp._NWS_MAG_00009__testmultiplegenomes.RAST.CDS.915)

33. Gly-Leu aminopeptidase (rxn12845_c0), EC 3.4.11.2
   H2O + Gly-Leu <-> Glycine + L-Leucine  (cytosol_0)
   Genes: Cetobacterium_A_sp._NWS_MAG_00009__testmultiplegenomes.RAST.CDS.653 or (Cetobacterium_A_sp._NWS_MAG_00009__testmultiplegenomes.RAST.CDS.785 or Cetobacterium_A_sp._NWS_MAG_00009__testmultiplegenomes.RAST.CDS.915)

34. methionyl aminopeptidase (rxn12645_c0)
   H2O + gly-asn-L <-> Glycine + L-Asparagine  (cytosol_0)
   Genes: Cetobacterium_A_sp._NWS_MAG_00009__testmultiplegenomes.RAST.CDS.653 or (Cetobacterium_A_sp._NWS_MAG_00009__testmultiplegenomes.RAST.CDS.785 or Cetobacterium_A_sp._NWS_MAG_00009__testmultiplegenomes.RAST.CDS.915)

35. 5-methyl-3-hydroxy-hexanoyl-ACP hydro-lyase (rxn05386_c0), EC 4.2.1.0
   5-methyl-3-hydroxy-hexanoyl-ACP <-> H2O + 5-methyl-trans-hex-2-enoyl-ACP  (cytosol_0)
   Genes: Cetobacterium_A_sp._NWS_MAG_00009__testmultiplegenomes.RAST.CDS.268

36. 7-methyl-3-hydroxy-octanoyl-ACP hydro-lyase (rxn05390_c0), EC 4.2.1.0
   7-methyl-3-hydroxy-octanoyl-ACP <-> H2O + 7-methyl-trans-oct-2-enoyl-ACP  (cytosol_0)
   Genes: Cetobacterium_A_sp._NWS_MAG_00009__testmultiplegenomes.RAST.CDS.268

37. ATP L selenomethione S adenosyltransferase (rxn03264_c0), EC 2.5.1.6
   H2O + ATP + Selenomethionine -> Phosphate + PPi + H+ + Se-Adenosylselenomethionine  (cytosol_0)
   Genes: Cetobacterium_A_sp._NWS_MAG_00009__testmultiplegenomes.RAST.CDS.257 or Cetobacterium_A_sp._NWS_MAG_00009__testmultiplegenomes.RAST.CDS.256

38. NAD kinase (dTTP) (rxn10060_c0), EC 2.7.1.23
   NAD + TTP -> NADP + H+ + dTDP  (cytosol_0)
   Genes: Cetobacterium_A_sp._NWS_MAG_00009__testmultiplegenomes.RAST.CDS.482

39. methionyl aminopeptidase (rxn12638_c0)
   H2O + gly-pro-L -> Glycine + L-Proline  (cytosol_0)
   Genes: Cetobacterium_A_sp._NWS_MAG_00009__testmultiplegenomes.RAST.CDS.653 or (Cetobacterium_A_sp._NWS_MAG_00009__testmultiplegenomes.RAST.CDS.915 or Cetobacterium_A_sp._NWS_MAG_00009__testmultiplegenomes.RAST.CDS.785)

40. phosphatidylglycerol phosphate phosphatase (n-C16:1) (rxn09105_c0), EC 3.1.3.27
   H2O + Phosphatidylglycerophosphate dihexadec-9-enoyl -> Phosphate + H+ + Phosphatidylglycerol dihexadec-9-enoyl  (cytosol_0)
   Genes: Cetobacterium_A_sp._NWS_MAG_00009__testmultiplegenomes.RAST.CDS.768

41. 11-methyl-3-hydroxy-dodecanoyl-ACP hydro-lyase (rxn05398_c0), EC 4.2.1.0
   11-methyl-3-hydroxy-dodecanoyl-ACP <-> H2O + 11-methyl-trans-dodec-2-enoyl-ACP  (cytosol_0)
   Genes: Cetobacterium_A_sp._NWS_MAG_00009__testmultiplegenomes.RAST.CDS.268

42. guanylate kinase (GMP:dATP) (rxn09562_c0)
   H+ + dATP + GMP <-> GDP + dADP  (cytosol_0)
   Genes: Cetobacterium_A_sp._NWS_MAG_00009__testmultiplegenomes.RAST.CDS.409

43. RNA transcription (rxn13784_c0)
   -> RNA transcription  (cytosol_0)
   Genes: Cetobacterium_A_sp._NWS_MAG_00009__testmultiplegenomes.RAST.CDS.461 and Cetobacterium_A_sp._NWS_MAG_00009__testmultiplegenomes.RAST.CDS.290 and (Cetobacterium_A_sp._NWS_MAG_00009__testmultiplegenomes.RAST.CDS.900 or Cetobacterium_A_sp._NWS_MAG_00009__testmultiplegenomes.RAST.CDS.676 or Cetobacterium_A_sp._NWS_MAG_00009__testmultiplegenomes.RAST.CDS.600 or Cetobacterium_A_sp._NWS_MAG_00009__testmultiplegenomes.RAST.CDS.599) and Cetobacterium_A_sp._NWS_MAG_00009__testmultiplegenomes.RAST.CDS.543 and Cetobacterium_A_sp._NWS_MAG_00009__testmultiplegenomes.RAST.CDS.376 and (Cetobacterium_A_sp._NWS_MAG_00009__testmultiplegenomes.RAST.CDS.900 or Cetobacterium_A_sp._NWS_MAG_00009__testmultiplegenomes.RAST.CDS.676 or Cetobacterium_A_sp._NWS_MAG_00009__testmultiplegenomes.RAST.CDS.599 or Cetobacterium_A_sp._NWS_MAG_00009__testmultiplegenomes.RAST.CDS.600)

44. 3-hydroxyacyl-[acyl-carrier-protein] dehydratase (n-C12:1) (rxn07976_c0), EC 4.2.1.61
   (R)-3-hydroxy-cis-dodec-5-enoyl-[acyl-carrier protein] <-> H2O + trans-3-cis-5-dodecenoyl-[acyl-carrier protein]  (cytosol_0)
   Genes: Cetobacterium_A_sp._NWS_MAG_00009__testmultiplegenomes.RAST.CDS.268

45. murein D,D-carboxypeptidase (murein5p4p) (periplasm) (rxn08893_c0), EC 3.4.16.4
   H2O + two linked disacharide pentapeptide and tetrapeptide murein units (uncrosslinked, middle of chain) <-> D-Alanine + two linked disacharide tetrapeptide murein units (uncrosslinked, middle of chain)  (cytosol_0)
   Genes: Cetobacterium_A_sp._NWS_MAG_00009__testmultiplegenomes.RAST.CDS.821

46. murein D,D-carboxypeptidase (murein5px4p) (periplasm) (rxn08890_c0), EC 3.4.16.4
   H2O + two disacharide linked murein units, pentapeptide crosslinked tetrapeptide (A2pm->D-ala) (middle of chain) <-> D-Alanine + two disacharide linked murein units, tetrapeptide corsslinked tetrapeptide (A2pm->D-ala) (middle of chain)  (cytosol_0)
   Genes: Cetobacterium_A_sp._NWS_MAG_00009__testmultiplegenomes.RAST.CDS.821

47. 14-methyl-3-hydroxy-hexa-decanoyl-ACP hydro-lyase (rxn05381_c0), EC 4.2.1.0
   14-methyl-3-hydroxy-hexa-decanoyl-ACP <-> H2O + 14-methyl-trans-hexa-dec-2-enoyl-ACP  (cytosol_0)
   Genes: Cetobacterium_A_sp._NWS_MAG_00009__testmultiplegenomes.RAST.CDS.268

48. aminopeptidase (rxn12643_c0), EC 3.4.13.18
   H2O + Ala-Leu -> L-Alanine + L-Leucine  (cytosol_0)
   Genes: Cetobacterium_A_sp._NWS_MAG_00009__testmultiplegenomes.RAST.CDS.653 or (Cetobacterium_A_sp._NWS_MAG_00009__testmultiplegenomes.RAST.CDS.915 or Cetobacterium_A_sp._NWS_MAG_00009__testmultiplegenomes.RAST.CDS.785)

49. 15-methyl-3-hydroxy-hexa-decanoyl-ACP hydro-lyase (rxn05406_c0), EC 4.2.1.0
   15-methyl-3-hydroxy-hexa-decanoyl-ACP <-> H2O + 15-methyl-trans-hexa-dec-2-enoyl-ACP  (cytosol_0)
   Genes: Cetobacterium_A_sp._NWS_MAG_00009__testmultiplegenomes.RAST.CDS.268

50. Protein biosynthesis (rxn13782_c0)
   -> Protein biosynthesis  (cytosol_0)
   Genes: (Cetobacterium_A_sp._NWS_MAG_00009__testmultiplegenomes.RAST.CDS.755 and Cetobacterium_A_sp._NWS_MAG_00009__testmultiplegenomes.RAST.CDS.518 and Cetobacterium_A_sp._NWS_MAG_00009__testmultiplegenomes.RAST.CDS.957 and Cetobacterium_A_sp._NWS_MAG_00009__testmultiplegenomes.RAST.CDS.517 and Cetobacterium_A_sp._NWS_MAG_00009__testmultiplegenomes.RAST.CDS.816 and Cetobacterium_A_sp._NWS_MAG_00009__testmultiplegenomes.RAST.CDS.516 and Cetobacterium_A_sp._NWS_MAG_00009__testmultiplegenomes.RAST.CDS.63 and Cetobacterium_A_sp._NWS_MAG_00009__testmultiplegenomes.RAST.CDS.649 and Cetobacterium_A_sp._NWS_MAG_00009__testmultiplegenomes.RAST.CDS.953 and Cetobacterium_A_sp._NWS_MAG_00009__testmultiplegenomes.RAST.CDS.966 and Cetobacterium_A_sp._NWS_MAG_00009__testmultiplegenomes.RAST.CDS.375 and Cetobacterium_A_sp._NWS_MAG_00009__testmultiplegenomes.RAST.CDS.967 and Cetobacterium_A_sp._NWS_MAG_00009__testmultiplegenomes.RAST.CDS.118 and (Cetobacterium_A_sp._NWS_MAG_00009__testmultiplegenomes.RAST.CDS.958 or Cetobacterium_A_sp._NWS_MAG_00009__testmultiplegenomes.RAST.CDS.959) and Cetobacterium_A_sp._NWS_MAG_00009__testmultiplegenomes.RAST.CDS.519 and Cetobacterium_A_sp._NWS_MAG_00009__testmultiplegenomes.RAST.CDS.841 and Cetobacterium_A_sp._NWS_MAG_00009__testmultiplegenomes.RAST.CDS.842 and Cetobacterium_A_sp._NWS_MAG_00009__testmultiplegenomes.RAST.CDS.728 and (Cetobacterium_A_sp._NWS_MAG_00009__testmultiplegenomes.RAST.CDS.848 or Cetobacterium_A_sp._NWS_MAG_00009__testmultiplegenomes.RAST.CDS.847) and Cetobacterium_A_sp._NWS_MAG_00009__testmultiplegenomes.RAST.CDS.840 and Cetobacterium_A_sp._NWS_MAG_00009__testmultiplegenomes.RAST.CDS.330 and Cetobacterium_A_sp._NWS_MAG_00009__testmultiplegenomes.RAST.CDS.954 and Cetobacterium_A_sp._NWS_MAG_00009__testmultiplegenomes.RAST.CDS.119 and (Cetobacterium_A_sp._NWS_MAG_00009__testmultiplegenomes.RAST.CDS.295 or Cetobacterium_A_sp._NWS_MAG_00009__testmultiplegenomes.RAST.CDS.437) and Cetobacterium_A_sp._NWS_MAG_00009__testmultiplegenomes.RAST.CDS.134 and Cetobacterium_A_sp._NWS_MAG_00009__testmultiplegenomes.RAST.CDS.849 and Cetobacterium_A_sp._NWS_MAG_00009__testmultiplegenomes.RAST.CDS.846 and Cetobacterium_A_sp._NWS_MAG_00009__testmultiplegenomes.RAST.CDS.289 and (Cetobacterium_A_sp._NWS_MAG_00009__testmultiplegenomes.RAST.CDS.360 or Cetobacterium_A_sp._NWS_MAG_00009__testmultiplegenomes.RAST.CDS.336) and Cetobacterium_A_sp._NWS_MAG_00009__testmultiplegenomes.RAST.CDS.335 and Cetobacterium_A_sp._NWS_MAG_00009__testmultiplegenomes.RAST.CDS.845 and Cetobacterium_A_sp._NWS_MAG_00009__testmultiplegenomes.RAST.CDS.287 and Cetobacterium_A_sp._NWS_MAG_00009__testmultiplegenomes.RAST.CDS.133 and Cetobacterium_A_sp._NWS_MAG_00009__testmultiplegenomes.RAST.CDS.844 and Cetobacterium_A_sp._NWS_MAG_00009__testmultiplegenomes.RAST.CDS.359 and Cetobacterium_A_sp._NWS_MAG_00009__testmultiplegenomes.RAST.CDS.333 and Cetobacterium_A_sp._NWS_MAG_00009__testmultiplegenomes.RAST.CDS.50 and Cetobacterium_A_sp._NWS_MAG_00009__testmultiplegenomes.RAST.CDS.469 and Cetobacterium_A_sp._NWS_MAG_00009__testmultiplegenomes.RAST.CDS.288 and Cetobacterium_A_sp._NWS_MAG_00009__testmultiplegenomes.RAST.CDS.867 and Cetobacterium_A_sp._NWS_MAG_00009__testmultiplegenomes.RAST.CDS.58 and Cetobacterium_A_sp._NWS_MAG_00009__testmultiplegenomes.RAST.CDS.27 and (Cetobacterium_A_sp._NWS_MAG_00009__testmultiplegenomes.RAST.CDS.650 or Cetobacterium_A_sp._NWS_MAG_00009__testmultiplegenomes.RAST.CDS.184 or Cetobacterium_A_sp._NWS_MAG_00009__testmultiplegenomes.RAST.CDS.185) and Cetobacterium_A_sp._NWS_MAG_00009__testmultiplegenomes.RAST.CDS.866 and Cetobacterium_A_sp._NWS_MAG_00009__testmultiplegenomes.RAST.CDS.662 and Cetobacterium_A_sp._NWS_MAG_00009__testmultiplegenomes.RAST.CDS.843 and (Cetobacterium_A_sp._NWS_MAG_00009__testmultiplegenomes.RAST.CDS.163 or Cetobacterium_A_sp._NWS_MAG_00009__testmultiplegenomes.RAST.CDS.714) and Cetobacterium_A_sp._NWS_MAG_00009__testmultiplegenomes.RAST.CDS.431 and Cetobacterium_A_sp._NWS_MAG_00009__testmultiplegenomes.RAST.CDS.743 and Cetobacterium_A_sp._NWS_MAG_00009__testmultiplegenomes.RAST.CDS.126 and (Cetobacterium_A_sp._NWS_MAG_00009__testmultiplegenomes.RAST.CDS.526 or Cetobacterium_A_sp._NWS_MAG_00009__testmultiplegenomes.RAST.CDS.583) and Cetobacterium_A_sp._NWS_MAG_00009__testmultiplegenomes.RAST.CDS.850 and Cetobacterium_A_sp._NWS_MAG_00009__testmultiplegenomes.RAST.CDS.466) or Cetobacterium_A_sp._NWS_MAG_00009__testmultiplegenomes.RAST.CDS.955 or Cetobacterium_A_sp._NWS_MAG_00009__testmultiplegenomes.RAST.CDS.952

51. dTDP-6-deoxy-L-mannose:NADP+ 4-oxidoreductase (rxn03269_c0), EC 1.1.1.133
   NADP + GDP-L-rhamnose <-> NADPH + H+ + GDP-4-oxo-L-rhamnose  (cytosol_0)
   Genes: Cetobacterium_A_sp._NWS_MAG_00009__testmultiplegenomes.RAST.CDS.874

52. phosphatidylglycerol phosphate phosphatase (n-C14:1) (rxn09103_c0), EC 3.1.3.27
   H2O + Phosphatidylglycerophosphate ditetradec-7-enoyl -> Phosphate + H+ + Phosphatidylglycerol ditetradec-7-enoyl  (cytosol_0)
   Genes: Cetobacterium_A_sp._NWS_MAG_00009__testmultiplegenomes.RAST.CDS.768

53. isoheptadecanoyl-Phosphatidylglycerophosphate phosphohydrolase (rxn10265_c0), EC 3.1.3.27
   H2O + Diisoheptadecanoylphosphatidylglycerophosphate -> Phosphate + H+ + Diisoheptadecanoylphosphatidylglycerol  (cytosol_0)
   Genes: Cetobacterium_A_sp._NWS_MAG_00009__testmultiplegenomes.RAST.CDS.768

54. 3-Phospho-D-glyceroyl phosphate phosphohydrolase (rxn01103_c0), EC 3.6.1.7
   H2O + 1,3-Bisphospho-D-glycerate -> Phosphate + H+ + 3-Phosphoglycerate  (cytosol_0)
   Genes: Cetobacterium_A_sp._NWS_MAG_00009__testmultiplegenomes.RAST.CDS.413

55. anteisopentadecanoyl-Phosphatidylglycerophosphate phosphohydrolase (rxn10269_c0), EC 3.1.3.27
   H2O + Dianteisopentadecanoylphosphatidylglycerophosphate -> Phosphate + H+ + Dianteisopentadecanoylphosphatidylglycerol  (cytosol_0)
   Genes: Cetobacterium_A_sp._NWS_MAG_00009__testmultiplegenomes.RAST.CDS.768

56. 3-hydroxyacyl-[acyl-carrier-protein] dehydratase (n-C18:0) (rxn07979_c0), EC 4.2.1.61
   R-3-Hydroxyoctadecanoyl-acyl-carrierprotein- <-> H2O + trans-octadec-2-enoyl-[acyl-carrier protein]  (cytosol_0)
   Genes: Cetobacterium_A_sp._NWS_MAG_00009__testmultiplegenomes.RAST.CDS.268

57. anteisoheptadecanoyl-Phosphatidylglycerophosphate phosphohydrolase (rxn10266_c0), EC 3.1.3.27
   H2O + Dianteisoheptadecanoylphosphatidylglycerophosphate -> Phosphate + H+ + Dianteisoheptadecanoylphosphatidylglycerol  (cytosol_0)
   Genes: Cetobacterium_A_sp._NWS_MAG_00009__testmultiplegenomes.RAST.CDS.768

58. 10-methyl-3-hydroxy-dodecanoyl-ACP hydro-lyase (rxn05373_c0), EC 4.2.1.0
   10-methyl-3-hydroxy-dodecanoyl-ACP <-> H2O + 10-methyl-trans-dodec-2-enoyl-ACP  (cytosol_0)
   Genes: Cetobacterium_A_sp._NWS_MAG_00009__testmultiplegenomes.RAST.CDS.268

59. phosphatidylglycerol phosphate phosphatase (n-C14:0) (rxn09102_c0), EC 3.1.3.27
   H2O + Phosphatidylglycerophosphate ditetradecanoyl -> Phosphate + H+ + Phosphatidylglycerol ditetradecanoyl  (cytosol_0)
   Genes: Cetobacterium_A_sp._NWS_MAG_00009__testmultiplegenomes.RAST.CDS.768

60. 3-Oxooctodecanoyl-ACP:malonyl-[acyl-carrier-protein] C-acyltransferase (decarboxylating) (rxn05460_c0), EC 2.3.1.0
   hexadecanoyl-acp + Malonyl-acyl-carrierprotein- -> CO2 + ACP + 3-Oxooctodecanoyl-ACP  (cytosol_0)
   Genes: Cetobacterium_A_sp._NWS_MAG_00009__testmultiplegenomes.RAST.CDS.332

61. rxn04132 (rxn04132_c0)
   H2O + 5-Hydroxyisourate -> CO2 + H+ + (R)-Allantoin  (cytosol_0)
   Genes: unknown gene

62. phosphatidylglycerol phosphate phosphatase (n-C14:0) (rxn09101_c0), EC 3.1.3.27
   H2O + Phosphatidylglycerophosphate didodecanoyl -> Phosphate + H+ + Phosphatidylglycerol didodecanoyl  (cytosol_0)
   Genes: Cetobacterium_A_sp._NWS_MAG_00009__testmultiplegenomes.RAST.CDS.768

63. trans-Octodec-2-enoyl-ACP hydro-lyase (rxn05462_c0), EC 4.2.1.0
   3-Hydroxyoctodecanoyl-ACP <-> H2O + trans-Octodec-2-enoyl-ACP  (cytosol_0)
   Genes: Cetobacterium_A_sp._NWS_MAG_00009__testmultiplegenomes.RAST.CDS.268

64. isotetradecanoyl-Phosphatidylglycerophosphate phosphohydrolase (rxn10267_c0), EC 3.1.3.27
   H2O + Diisotetradecanoylphosphatidylglycerophosphate -> Phosphate + H+ + Diisotetradecanoylphosphatidylglycerol  (cytosol_0)
   Genes: Cetobacterium_A_sp._NWS_MAG_00009__testmultiplegenomes.RAST.CDS.768

65. 4-methyl-3-hydroxy-hexanoyl-ACP hydro-lyase (rxn05361_c0), EC 4.2.1.0
   4-methyl-3-hydroxy-hexanoyl-ACP <-> H2O + 4-methyl-trans-hex-2-enoyl-ACP  (cytosol_0)
   Genes: Cetobacterium_A_sp._NWS_MAG_00009__testmultiplegenomes.RAST.CDS.268

66. murein D,D-endopeptidase (murein4px4px4p) (periplasm) (rxn08898_c0)
   H2O + three disacharide linked murein units (tetrapeptide crosslinked tetrapeptide (A2pm->D-ala) & tetrapeptide corsslinked tetrapeptide (A2pm->D-ala)) (middle of chain) <-> three disacharide linked murein units (tetrapeptide crosslinked tetrapeptide (A2pm->D-ala), one uncrosslinked tetrapaptide) (middle of chain)  (cytosol_0)
   Genes: Cetobacterium_A_sp._NWS_MAG_00009__testmultiplegenomes.RAST.CDS.821

67. glycerol-3-phosphate acyltransferase (C16:0) (rxn08549_c0), EC 2.3.1.15
   2 H+ + Glycerol-3-phosphate + Palmitoyl-ACP -> ACP + 1-hexadecanoyl-sn-glycerol 3-phosphate  (cytosol_0)
   Genes: Cetobacterium_A_sp._NWS_MAG_00009__testmultiplegenomes.RAST.CDS.888

68. adenylate kinase (Inorganic triphosphate) (rxn10052_c0)
   AMP + Triphosphate <-> ADP + PPi  (cytosol_0)
   Genes: Cetobacterium_A_sp._NWS_MAG_00009__testmultiplegenomes.RAST.CDS.654

69. rxn04133 (rxn04133_c0)
   H2O + 5-Hydroxyisourate -> CO2 + H+ + Allantoin  (cytosol_0)
   Genes: unknown gene

70. Maltodextrin phosphorylase (maltohexaose) (rxn08942_c0)
   Phosphate + Maltohexaose <-> Glucose-1-phosphate + Maltopentaose  (cytosol_0)
   Genes: Cetobacterium_A_sp._NWS_MAG_00009__testmultiplegenomes.RAST.CDS.771

71. Maltodextrin phosphorylase (maltopentaose) (rxn08941_c0)
   Phosphate + Maltopentaose <-> Glucose-1-phosphate + Maltotetraose  (cytosol_0)
   Genes: Cetobacterium_A_sp._NWS_MAG_00009__testmultiplegenomes.RAST.CDS.771

72. Maltodextrin glucosidase (maltopentaose) (rxn08934_c0)
   Maltotetraose + D-Glucose -> H2O + Maltopentaose  (cytosol_0)
   Genes: unknown gene

73. 3-hydroxyacyl-[acyl-carrier-protein] dehydratase (n-C14:1) (rxn07977_c0), EC 4.2.1.61
   (R)-3-hydroxy-cis-myristol-7-eoyl-[acyl-carrier protein] <-> H2O + trans-3-cis-7-myristoleoyl-[acyl-carrier protein]  (cytosol_0)
   Genes: Cetobacterium_A_sp._NWS_MAG_00009__testmultiplegenomes.RAST.CDS.268

74. phosphatidylglycerol phosphate phosphatase (n-C16:0) (rxn09104_c0), EC 3.1.3.27
   H2O + Phosphatidylglycerophosphate dihexadecanoyl -> Phosphate + H+ + Phosphatidylglycerol dihexadecanoyl  (cytosol_0)
   Genes: Cetobacterium_A_sp._NWS_MAG_00009__testmultiplegenomes.RAST.CDS.768

75. phosphatidylglycerol phosphate phosphatase (n-C18:1) (rxn09107_c0), EC 3.1.3.27
   H2O + Phosphatidylglycerophosphate dioctadec-11-enoyl -> Phosphate + H+ + Phosphatidylglycerol dioctadec-11-enoyl  (cytosol_0)
   Genes: Cetobacterium_A_sp._NWS_MAG_00009__testmultiplegenomes.RAST.CDS.768

76. isopentadecanoyl-Phosphatidylglycerophosphate phosphohydrolase (rxn10268_c0), EC 3.1.3.27
   H2O + Diisopentadecanoylphosphatidylglycerophosphate -> Phosphate + H+ + Diisopentadecanoylphosphatidylglycerol  (cytosol_0)
   Genes: Cetobacterium_A_sp._NWS_MAG_00009__testmultiplegenomes.RAST.CDS.768

77. Nucleoside triphosphate pyrophosphorylase (dttp) (rxn09014_c0), EC 3.6.1.-
   H2O + TTP -> PPi + 2 H+ + dTMP  (cytosol_0)
   Genes: Cetobacterium_A_sp._NWS_MAG_00009__testmultiplegenomes.RAST.CDS.987

78. RXN-13329 (rxn23589_c0)
   NH3 + Glyoxalate -> H2O + Iminoglycine  (cytosol_0)
   Genes: unknown gene

79. enterobactin Fe(III) binding (spontaneous) (rxn08502_e0)
   Enterobactin + fe3 -> Fe-enterochlin  (extracellular_0)
   Genes: unknown gene

80. S-adenosylmethione:2-demethylmenaquinone methyltransferase (rxn10094_c0)
   2-Demethylmenaquinone 8 + S-Adenosyl-L-methionine -> H+ + S-Adenosyl-homocysteine + Menaquinone 8  (cytosol_0)
   Genes: unknown gene

81. NADH dehydrogenase (menaquinone-8 & 0 protons) (rxn08971_c0), EC 1.6.5.3
   NADH + H+ + Menaquinone 8 -> NAD + Menaquinol 8  (cytosol_0)
   Genes: Cetobacterium_A_sp._NWS_MAG_00009__testmultiplegenomes.RAST.CDS.827

82. diacylglycerol kinase (n-C18:0) (rxn08299_c0), EC 2.7.1.107
   1,2-Diacyl-sn-glycerol dioctadecanoyl + ATP -> ADP + 1,2-dioctadecanoyl-sn-glycerol 3-phosphate  (cytosol_0)
   Genes: unknown gene

83. CDP-Diacylglycerol pyrophostatase (n-C18:0) (rxn08204_c0), EC 3.6.1.26
   H+ + 1,2-dioctadecanoyl-sn-glycerol 3-phosphate + CMP -> CDP-1,2-dioctadecanoylglycerol + H2O  (cytosol_0)
   Genes: unknown gene

84. Phosphatidylserine syntase (n-C18:0) (rxn09210_c0), EC 2.7.8.8
   CDP-1,2-dioctadecanoylglycerol + L-Serine -> CMP + phosphatidylserine dioctadecanoyl + 2 H+  (cytosol_0)
   Genes: unknown gene

85. Phosphatidylserine decarboxylase (n-C18:0) (rxn09202_c0), EC 4.1.1.65
   2 H+ + phosphatidylserine dioctadecanoyl -> phosphatidylethanolamine dioctadecanoyl + CO2  (cytosol_0)
   Genes: unknown gene

86. Phosphatidylglycerol synthase (n-C18:0) (rxn09113_c0), EC 2.7.8.5
   CDP-1,2-dioctadecanoylglycerol + Glycerol-3-phosphate -> CMP + Phosphatidylglycerophosphate dioctadecanoyl  (cytosol_0)
   Genes: unknown gene

87. phosphatidylglycerol phosphate phosphatase (n-C18:0) (rxn09106_c0), EC 3.1.3.27
   H2O + Phosphatidylglycerophosphate dioctadecanoyl -> Phosphate + H+ + Phosphatidylglycerol dioctadecanoyl  (cytosol_0)
   Genes: Cetobacterium_A_sp._NWS_MAG_00009__testmultiplegenomes.RAST.CDS.768

88. stearoyl-cardiolipin synthase (rxn10336_c0)
   2 Phosphatidylglycerol dioctadecanoyl -> Glycerol + Stearoylcardiolipin (B. subtilis)  (cytosol_0)
   Genes: unknown gene

89. rxn12008 (rxn12008_c0), EC 2.5.1.-
   Isopentenyldiphosphate + all-trans-Heptaprenyl diphosphate -> PPi + H+ + Farnesylfarnesylgeraniol  (cytosol_0)
   Genes: unknown gene

90. 2-octaprenylphenol hydroxylase (rxn12225_c0)
   2 2-Octaprenylphenol + O2 -> 2 2-Octaprenyl-6-hydroxyphenol  (cytosol_0)
   Genes: unknown gene

91. O-Succinylbenzoyl-CoA 1,4-dihydroxy-2-naphthoate-lyase (rxn02898_c0), EC 4.1.3.36
   Succinylbenzoyl-CoA -> CoA + 1-4-Dihydroxy-2-naphthoate  (cytosol_0)
   Genes: unknown gene

92. menaquinone biosynthesis protein related (rxn04675_c0), EC 2.5.1.64, 4.1.1.71, 4.1.3.-
   Isochorismate + 2-Oxoglutarate + H+ -> SHCHC + Pyruvate + CO2  (cytosol_0)
   Genes: unknown gene

93. Adenosine 3 5 bisphosphate 3 phosphohydrolase (rxn00137_c0), EC 3.1.3.7
   Adenosine 3-5-bisphosphate + H2O -> AMP + Phosphate  (cytosol_0)
   Genes: unknown gene

94. LPS heptose kinase I (LPS core synthesis) (rxn08708_c0)
   heptosyl-heptosyl-kdo2-lipidA + ATP -> ADP + 4 H+ + phospho-heptosyl-heptosyl-kdo2-lipidA  (cytosol_0)
   Genes: unknown gene

95. heptosyltransferase III (LPS core synthesis) (rxn08712_c0)
   ADP-L-glycero-D-manno-heptose + phospho-heptosyl-heptosyl-kdo2-lipidA -> ADP + heptosyl-phospho-heptosyl-heptosyl-kdo2-lipidA  (cytosol_0)
   Genes: unknown gene

96. LPS heptose kinase II (LPS core synthesis) (rxn08709_c0)
   ATP + heptosyl-phospho-heptosyl-heptosyl-kdo2-lipidA -> H+ + ADP + phospho-heptosyl-phospho-heptosyl-heptosyl-kdo2-lipidA  (cytosol_0)
   Genes: unknown gene

97. 3-deoxy-D-manno-octulosonic acid transferase III (LPS core biosynthesis) (rxn08954_c0)
   CMP-KDO + phospho-heptosyl-phospho-heptosyl-heptosyl-kdo2-lipidA -> CMP + H+ + kdo-phospho-heptosyl-phospho-heptosyl-heptosyl-kdo2-lipidA  (cytosol_0)
   Genes: unknown gene

98. rhamnosyltransferase I (LPS core biosynthesis) (rxn09225_c0)
   kdo-phospho-heptosyl-phospho-heptosyl-heptosyl-kdo2-lipidA + dTDP-rhamnose + 4 H+ -> inner core oligosaccharide lipid A + dTDP  (cytosol_0)
   Genes: unknown gene

99. glucosyltransferase I (LPS core synthesis) (rxn08618_c0)
   UDP-glucose + inner core oligosaccharide lipid A -> 4 H+ + glucosyl-inner core oligosaccharide lipid A + UDP  (cytosol_0)
   Genes: unknown gene

100. galactosyltransferase I (LPS core synthesis) (rxn08583_c0)
   glucosyl-inner core oligosaccharide lipid A + UDP-glucose -> galactosyl-glucosyl-inner core oligosaccharide lipid A + UDP  (cytosol_0)
   Genes: unknown gene

101. glucosyltransferase II (LPS core synthesis) (rxn08619_c0)
   UDP-glucose + galactosyl-glucosyl-inner core oligosaccharide lipid A -> UDP + glucosyl-galactosyl-glucosyl-inner core oligosaccharide lipid A  (cytosol_0)
   Genes: unknown gene

102. glucosyltransferase III (LPS core synthesis) (rxn08620_c0)
   UDP-glucose + glucosyl-galactosyl-glucosyl-inner core oligosaccharide lipid A -> glucosyl-glucosyl-galactosyl-glucosyl-inner core oligosaccharide lipid A + UDP  (cytosol_0)
   Genes: unknown gene

103. heptosyltransferase IV (LPS core synthesis) (rxn08713_c0)
   glucosyl-glucosyl-galactosyl-glucosyl-inner core oligosaccharide lipid A + ADP-L-glycero-D-manno-heptose -> ADP + core oligosaccharide lipid A  (cytosol_0)
   Genes: unknown gene

104. 2-octaprenyl-6-methoxyphenol hydroxylase (rxn12224_c0)
   O2 + 2-Octaprenyl-6-methoxyphenol -> H2O + 2-Octaprenyl-6-methoxy-1,4-benzoquinone  (cytosol_0)
   Genes: unknown gene

105. biotin-carboxyl-carrier-protein:carbon-dioxide ligase (ADP-forming) (rxn06672_c0), EC 6.3.4.14
   ATP + H2CO3 + Holo-[carboxylase] -> ADP + Phosphate + H+ + Carboxybiotin-carboxyl-carrier protein  (cytosol_0)
   Genes: Cetobacterium_A_sp._NWS_MAG_00009__testmultiplegenomes.RAST.CDS.812

106. Acetyl-CoA:carbon-dioxide ligase (ADP-forming) (rxn06673_c0), EC 6.4.1.2
   Acetyl-CoA + Carboxybiotin-carboxyl-carrier protein -> Malonyl-CoA + Holo-[carboxylase]  (cytosol_0)
   Genes: Cetobacterium_A_sp._NWS_MAG_00009__testmultiplegenomes.RAST.CDS.101